# Degradation of aromatic compounds - Rhodoferax aquaticus
KEGG pathway rhg01220
Organism: Rhodoferax aquaticus (Prokaryotes > Bacteria > Betaproteobacteria > Rhodoferax)
Derived from the reference map by orthology, which does not show that the pathway is active here.
Class: Pathway map

Reactions
  2-Hydroxymuconate <=> gamma-Oxalocrotonate (R03966, EC 5.3.2.6). Catalysed by 4-oxalocrotonate tautomerase: EXZ61_02920, EXZ61_15960, EXZ61_19855.
  2-Hydroxy-5-methyl-cis,cis-muconate <=> 2-Oxo-5-methyl-cis-muconate (R05389, EC 5.3.2.6). Catalysed by 4-oxalocrotonate tautomerase: EXZ61_02920, EXZ61_15960, EXZ61_19855.
  5-Carboxymethyl-2-hydroxymuconate <=> 5-Carboxy-2-oxohept-3-enedioate (R04379, EC 5.3.3.10). Catalysed by 5-carboxymethyl-2-hydroxymuconate isomerase: EXZ61_13585.
  2-Carboxy-2,5-dihydro-5-oxofuran-2-acetate => 2-Oxo-2,3-dihydrofuran-5-acetate. 2-Carboxy-2,5-dihydro-5-oxofuran-2-acetate <=> 2-Oxo-2,3-dihydrofuran-5-acetate + CO2 (R03470, EC 4.1.1.44). Catalysed by 4-carboxymuconolactone decarboxylase: EXZ61_04380, EXZ61_07425.
  1-Hydroxymethylnaphthalene => 1-Naphthaldehyde. 1-Hydroxymethylnaphthalene + NAD+ <=> 1-Naphthaldehyde + NADH + H+ (R06917, EC 1.1.1.1). Catalysed by S-(hydroxymethyl)glutathione dehydrogenase / alcohol dehydrogenase: EXZ61_03610.
  (2-Naphthyl)methanol => 2-Naphthaldehyde. (2-Naphthyl)methanol + NAD+ <=> 2-Naphthaldehyde + NADH + H+ (R06927, EC 1.1.1.1). Catalysed by S-(hydroxymethyl)glutathione dehydrogenase / alcohol dehydrogenase: EXZ61_03610.
